A KEGG organism pathway
Organism: Candidatus Nanopelagicus hibericus (Prokaryotes > Bacteria > Actinomycetota > Nanopelagicus)
The steps and any description are KEGG's general ones. This genome's genes are matched to them by orthology.
Only part of this genome's gene assignments is listed here. (part 2 of 2)

Further reactions
  (2R)-3-Sulfolactate <=> 3-Sulfopyruvate. (2R)-3-Sulfolactate + NAD+ <=> 3-Sulfopyruvate + NADH + H+ (R07136, EC 1.1.1.37). Catalysed by malate dehydrogenase: B1s21160_00915.
  (R)-Pantoate + beta-Alanine <=> Pantothenate. ATP + (R)-Pantoate + beta-Alanine <=> AMP + Diphosphate + Pantothenate (R02473, EC 6.3.2.1). Catalysed by pantoate--beta-alanine ligase: B1s21160_00265.
  O-Phospho-L-homoserine <=> L-Threonine. O-Phospho-L-homoserine + H2O <=> L-Threonine + Orthophosphate (R01466, EC 4.2.3.1). Catalysed by threonine synthase: B1s21160_04925.
  3-Aminopropanal <=> beta-Alanine. 3-Aminopropanal + NAD+ + H2O <=> beta-Alanine + NADH + H+ (R00904, EC 1.2.1.3). Catalysed by aldehyde dehydrogenase (NAD+): B1s21160_00985.
  Decaprenol phosphate + UDP-N-acetyl-D-glucosamine <=> GlcNAc-pyrophosphoryldecaprenol. UDP-N-acetyl-D-glucosamine + Decaprenol phosphate <=> UMP + GlcNAc-pyrophosphoryldecaprenol (R12075, EC 2.7.8.35). Catalysed by UDP-GlcNAc:undecaprenyl-phosphate/decaprenyl-phosphate GlcNAc-1-phosphate transferase: B1s21160_04885.
  GDP-4-dehydro-6-deoxy-D-mannose <=> GDP-4-amino-4,6-dideoxy-alpha-D-mannose. GDP-4-amino-4,6-dideoxy-alpha-D-mannose + 2-Oxoglutarate <=> GDP-4-dehydro-6-deoxy-D-mannose + L-Glutamate (R10460, EC 2.6.1.102). Catalysed by perosamine synthetase: B1s21160_05750.
  S-Adenosyl-L-homocysteine <=> L-Homocysteine. S-Adenosyl-L-homocysteine + H2O <=> Adenosine + L-Homocysteine (R00192, EC 3.13.2.1). Catalysed by adenosylhomocysteinase: B1s21160_01175.
  N4-Acetylaminobutanal <=> 4-Acetamidobutanoate. N4-Acetylaminobutanal + NAD+ + H2O <=> 4-Acetamidobutanoate + NADH + H+ (R05050, EC 1.2.1.3). Catalysed by aldehyde dehydrogenase (NAD+): B1s21160_00985.
  D-Ribulose 5-phosphate + Formaldehyde <=> D-arabino-Hex-3-ulose 6-phosphate (R05338, EC 4.1.2.43). Catalysed by 3-hexulose-6-phosphate synthase: B1s21160_01650.
  D-Galactose <=> alpha-D-Galactose (R10619, EC 5.1.3.3). Catalysed by aldose 1-epimerase: B1s21160_05680.
  cis-4-Hydroxy-D-proline <=> 1-Pyrroline-4-hydroxy-2-carboxylate. cis-4-Hydroxy-D-proline + Acceptor <=> 1-Pyrroline-4-hydroxy-2-carboxylate + Reduced acceptor (R11428, EC 1.5.99.-). Catalysed by D-hydroxyproline dehydrogenase subunit alpha: B1s21160_04130.
  2,5-Dioxopentanoate <=> 2-Oxoglutarate. 2,5-Dioxopentanoate + NADP+ + H2O <=> 2-Oxoglutarate + NADPH + H+ (R00264, EC 1.2.1.3). Catalysed by aldehyde dehydrogenase (NAD+): B1s21160_00985.
  Chorismate <=> Prephenate (R01715, EC 5.4.99.5). Catalysed by chorismate mutase: B1s21160_03275.
  4-Aminobutanoate <=> Succinate semialdehyde. 4-Aminobutanoate + 2-Oxoglutarate <=> Succinate semialdehyde + L-Glutamate (R01648, EC 2.6.1.19). Catalysed by 4-aminobutyrate aminotransferase / (S)-3-amino-2-methylpropionate transaminase / 5-aminovalerate transaminase: B1s21160_04320.
  3-Methyl-2-oxobutanoic acid + Acetyl-CoA <=> alpha-Isopropylmalate. alpha-Isopropylmalate + CoA <=> Acetyl-CoA + 3-Methyl-2-oxobutanoic acid + H2O (R01213, EC 2.3.3.13). Catalysed by 2-isopropylmalate synthase: B1s21160_01550, B1s21160_04410.
  N,N'-Diacetyllegionaminate <=> CMP-N,N'-diacetyllegionaminate. CTP + N,N'-Diacetyllegionaminate <=> CMP-N,N'-diacetyllegionaminate + Diphosphate (R10182, EC 2.7.7.82). Catalysed by CMP-N,N'-diacetyllegionaminic acid synthase: B1s21160_05765.
  D-Ribose 5-phosphate + D-Glyceraldehyde 3-phosphate + L-Glutamine <=> Pyridoxal phosphate. D-Ribose 5-phosphate + D-Glyceraldehyde 3-phosphate + L-Glutamine <=> Pyridoxal phosphate + L-Glutamate + 3 H2O + Orthophosphate (R10089, EC 4.3.3.6). Catalysed by pyridoxal 5'-phosphate synthase pdxT subunit: B1s21160_02870.
  2-Oxoadipate <=> Glutaryl-CoA. 2-Oxoadipate + CoA + NAD+ <=> Glutaryl-CoA + CO2 + NADH + H+ (R01933, EC 1.2.1.-). Catalysed by dihydrolipoyl dehydrogenase: B1s21160_02585.
  3-Oxopropanoate <=> beta-Alanine. beta-Alanine + 2-Oxoglutarate <=> 3-Oxopropanoate + L-Glutamate (R00908, EC 2.6.1.19, 2.6.1.55). Catalysed by 4-aminobutyrate aminotransferase / (S)-3-amino-2-methylpropionate transaminase / 5-aminovalerate transaminase: B1s21160_04320; taurine---2-oxoglutarate transaminase: B1s21160_01285.
  L-Glutamate <=> L-Glutamine. L-Glutamine + H2O <=> L-Glutamate + Ammonia (R00256, EC 6.3.5.5). Catalysed by carbamoyl-phosphate synthase large subunit: B1s21160_00155, B1s21160_03015.
  2-Oxoglutarate <=> L-Glutamate. 2 L-Glutamate + NADP+ <=> L-Glutamine + 2-Oxoglutarate + NADPH + H+ (R00114, EC 1.4.1.13). Catalysed by glutamate synthase (NADPH) small chain: gltD.
  Pyruvate <=> (S)-Lactate. (S)-Lactate + 2 Ferricytochrome c <=> Pyruvate + 2 Ferrocytochrome c + 2 H+ (R00196, EC 1.1.2.3). Catalysed by L-lactate dehydrogenase (cytochrome): B1s21160_00500, B1s21160_01700.
  Acetate <=> Acetyl adenylate. ATP + Acetate <=> Diphosphate + Acetyl adenylate (R00316, EC 6.2.1.1). Catalysed by acetyl-CoA synthetase: B1s21160_05845.
  Acetyl adenylate <=> Acetyl-CoA. Acetyl adenylate + CoA <=> AMP + Acetyl-CoA (R00236, EC 6.2.1.1). Catalysed by acetyl-CoA synthetase: B1s21160_05845.
  Acetaldehyde <=> Acetate. Acetaldehyde + NAD+ + H2O <=> Acetate + NADH + H+ (R00710, EC 1.2.1.3). Catalysed by aldehyde dehydrogenase (NAD+): B1s21160_00985.
  Pyruvate <=> (R)-Lactate. (R)-Lactate + 2 Ferricytochrome c <=> Pyruvate + 2 Ferrocytochrome c + 2 H+ (R00197, EC 1.1.2.4). Catalysed by D-lactate dehydrogenase (cytochrome): B1s21160_01270.
  Pyruvate <=> Acetyl-CoA. Pyruvate + CoA + NAD+ <=> Acetyl-CoA + CO2 + NADH + H+ (R00209, EC 1.2.1.104). Catalysed by pyruvate dehydrogenase E1 component: B1s21160_01340; dihydrolipoyl dehydrogenase: B1s21160_02585; pyruvate dehydrogenase E2 component (dihydrolipoyllysine-residue acetyltransferase): B1s21160_02580.
  Taurine <=> Sulfoacetaldehyde. Taurine + 2-Oxoglutarate <=> Sulfoacetaldehyde + L-Glutamate (R01684, EC 2.6.1.55). Catalysed by taurine---2-oxoglutarate transaminase: B1s21160_01285.
  Phosphoenolpyruvate <=> Pyruvate. Nucleoside triphosphate + Pyruvate <=> NDP + Phosphoenolpyruvate (R02320, EC 2.7.1.40). Catalysed by pyruvate kinase: B1s21160_03565.
  2-Oxoglutarate <=> Succinyl-CoA. 2-Oxoglutarate + CoA + NAD+ <=> Succinyl-CoA + CO2 + NADH + H+ (R08549, EC 1.2.1.105). Catalysed by dihydrolipoyl dehydrogenase: B1s21160_02585; multifunctional 2-oxoglutarate metabolism enzyme: kgd.
  (S)-Methylmalonate semialdehyde <=> Methylmalonate. (S)-Methylmalonate semialdehyde + NAD+ + H2O <=> Methylmalonate + NADH + H+ (R03869, EC 1.2.1.3). Catalysed by aldehyde dehydrogenase (NAD+): B1s21160_00985.
  (S)-Methylmalonate semialdehyde <=> L-3-Aminoisobutanoate. L-3-Aminoisobutanoate + 2-Oxoglutarate <=> (S)-Methylmalonate semialdehyde + L-Glutamate (R04188, EC 2.6.1.22). Catalysed by 4-aminobutyrate aminotransferase / (S)-3-amino-2-methylpropionate transaminase / 5-aminovalerate transaminase: B1s21160_04320.
  Itaconate <=> Itaconyl-CoA. ATP + Itaconate + CoA <=> ADP + Orthophosphate + Itaconyl-CoA (R02404, EC 6.2.1.5). Catalysed by succinyl-CoA synthetase alpha subunit: B1s21160_00895; succinyl-CoA synthetase beta subunit: B1s21160_00890.
  D-Fructose 6-phosphate <=> D-Fructose 1,6-bisphosphate. Diphosphate + D-Fructose 6-phosphate <=> Orthophosphate + D-Fructose 1,6-bisphosphate (R00764, EC 2.7.1.90). Catalysed by ATP-dependent phosphofructokinase / diphosphate-dependent phosphofructokinase: B1s21160_03865.
  GTP <=> Guanosine 3'-diphosphate 5'-triphosphate. ATP + GTP <=> AMP + Guanosine 3'-diphosphate 5'-triphosphate (R00429, EC 2.7.6.5). Catalysed by GTP diphosphokinase / guanosine-3',5'-bis(diphosphate) 3'-diphosphatase: B1s21160_02905.
  Guanosine 3',5'-bis(diphosphate) <=> GDP. Guanosine 3',5'-bis(diphosphate) + H2O <=> GDP + Diphosphate (R00336, EC 3.1.7.2). Catalysed by GTP diphosphokinase / guanosine-3',5'-bis(diphosphate) 3'-diphosphatase: B1s21160_02905.
  GDP <=> GTP. GTP + Pyruvate <=> GDP + Phosphoenolpyruvate (R00430, EC 2.7.1.40). Catalysed by pyruvate kinase: B1s21160_03565.
  AMP <=> Adenosine. ATP + Adenosine <=> ADP + AMP (R00185, EC 2.7.1.20). Catalysed by adenosine kinase: B1s21160_02630.
  dATP <=> dADP. dATP + Pyruvate <=> dADP + Phosphoenolpyruvate (R01138, EC 2.7.1.40). Catalysed by pyruvate kinase: B1s21160_03565.
  Deoxyadenosine <=> Deoxyinosine. Deoxyadenosine + H2O <=> Deoxyinosine + Ammonia (R02556, EC 3.5.4.4). Catalysed by adenosine deaminase: B1s21160_00975.
  D-Fructose 1-phosphate <=> Glycerone phosphate. D-Fructose 1-phosphate <=> Glycerone phosphate + D-Glyceraldehyde (R02568, EC 4.1.2.13). Catalysed by fructose-bisphosphate aldolase, class I: B1s21160_02775.
  alpha-D-Glucose <=> beta-D-Glucose (R01602, EC 5.1.3.3). Catalysed by aldose 1-epimerase: B1s21160_05680.
  beta-D-Glucose <=> beta-D-Glucose 6-phosphate. ATP + beta-D-Glucose <=> ADP + beta-D-Glucose 6-phosphate (R01600, EC 2.7.1.2). Catalysed by glucokinase: B1s21160_02480.
  Cytidine <=> Uridine. Cytidine + H2O <=> Uridine + Ammonia (R01878, EC 3.5.4.5). Catalysed by cytidine deaminase: B1s21160_00965.
  dUDP <=> dUMP. ATP + dUMP <=> ADP + dUDP (R02098, EC 2.7.4.9). Catalysed by dTMP kinase: B1s21160_00095.
  L-Serine <=> 5,10-Methylenetetrahydromethanopterin. L-Serine + 5,6,7,8-Tetrahydromethanopterin <=> 5,10-Methylenetetrahydromethanopterin + Glycine + H2O (R09099, EC 2.1.2.1). Catalysed by glycine hydroxymethyltransferase: B1s21160_04890.
  UMP <=> Uracil. UMP + Diphosphate <=> Uracil + 5-Phospho-alpha-D-ribose 1-diphosphate (R00966, EC 2.4.2.9). Catalysed by pyrimidine operon attenuation protein / uracil phosphoribosyltransferase: B1s21160_02995.
  Thiamin diphosphate <=> Thiamin monophosphate. Thiamin diphosphate + H2O <=> Thiamin monophosphate + Orthophosphate (R00615, EC 3.6.1.-). Catalysed by ribosome biogenesis GTPase / thiamine phosphate phosphatase: B1s21160_05105.
  1-Phosphatidyl-D-myo-inositol <=> Phosphatidyl-myo-inositol monomannoside. GDP-D-mannose + 1-Phosphatidyl-D-myo-inositol <=> GDP + Phosphatidyl-myo-inositol monomannoside (R12038, EC 2.4.1.345). Catalysed by phosphatidyl-myo-inositol alpha-mannosyltransferase: B1s21160_02850.
  Phosphatidyl-myo-inositol monomannoside <=> Triacylated phosphatidyl-myo-inositol monomannoside. Acyl-CoA + Phosphatidyl-myo-inositol monomannoside <=> CoA + Triacylated phosphatidyl-myo-inositol monomannoside (R12039, EC 2.3.1.265). Catalysed by phosphatidylinositol dimannoside acyltransferase: B1s21160_02845.
  Phosphatidyl-myo-inositol dimannoside <=> Triacylated phosphatidyl-myo-inositol dimannoside. Acyl-CoA + Phosphatidyl-myo-inositol dimannoside <=> CoA + Triacylated phosphatidyl-myo-inositol dimannoside (R12042, EC 2.3.1.265). Catalysed by phosphatidylinositol dimannoside acyltransferase: B1s21160_02845.
  UDP-N-acetylmuramoyl-L-alanyl-gamma-D-glutamyl-meso-2,6-diaminopimelate <=> UDP-N-acetylmuramoyl-L-alanyl-D-glutamyl-6-carboxy-L-lysyl-D-alanyl-D-alanine. ATP + UDP-N-acetylmuramoyl-L-alanyl-gamma-D-glutamyl-meso-2,6-diaminopimelate + D-Alanyl-D-alanine <=> ADP + Orthophosphate + UDP-N-acetylmuramoyl-L-alanyl-D-glutamyl-6-carboxy-L-lysyl-D-alanyl-D-alanine (R04617, EC 6.3.2.10). Catalysed by UDP-N-acetylmuramoyl-tripeptide--D-alanyl-D-alanine ligase: B1s21160_03705.
  UDP-N-acetylmuramoyl-L-alanyl-D-glutamyl-6-carboxy-L-lysyl-D-alanyl-D-alanine <=> Undecaprenyl-diphospho-N-acetylmuramoyl-L-alanyl-D-glutamyl-meso-2,6-diaminopimeloyl-D-alanyl-D-alanine. UDP-N-acetylmuramoyl-L-alanyl-D-glutamyl-6-carboxy-L-lysyl-D-alanyl-D-alanine + di-trans,poly-cis-Undecaprenyl phosphate <=> UMP + Undecaprenyl-diphospho-N-acetylmuramoyl-L-alanyl-D-glutamyl-meso-2,6-diaminopimeloyl-D-alanyl-D-alanine (R05630, EC 2.7.8.13). Catalysed by phospho-N-acetylmuramoyl-pentapeptide-transferase: B1s21160_03700.
  D-Glucuronolactone <=> D-Glucarate. D-Glucuronolactone + NAD+ + 2 H2O <=> D-Glucarate + NADH + H+ (R02957, EC 1.2.1.3). Catalysed by aldehyde dehydrogenase (NAD+): B1s21160_00985.
  2,5-Dioxopentanoate <=> 2-Oxoglutarate. 2,5-Dioxopentanoate + NAD+ + H2O <=> 2-Oxoglutarate + NADH + H+ (R11768, EC 1.2.1.-). Catalysed by alpha-ketoglutaric semialdehyde dehydrogenase: B1s21160_02735.
  L-Arabinonate <=> 2-Dehydro-3-deoxy-L-arabinonate. L-Arabinonate <=> 2-Dehydro-3-deoxy-L-arabinonate + H2O (R02522, EC 4.2.1.25). Catalysed by L-arabonate dehydrase: B1s21160_04780.
  Indole-3-acetaldehyde <=> Indole-3-acetate. Indole-3-acetaldehyde + NAD+ + H2O <=> Indole-3-acetate + NADH + H+ (R02678, EC 1.2.1.3). Catalysed by aldehyde dehydrogenase (NAD+): B1s21160_00985.
  dGDP <=> dGTP. dGTP + Pyruvate <=> dGDP + Phosphoenolpyruvate (R01858, EC 2.7.1.40). Catalysed by pyruvate kinase: B1s21160_03565.
  4-Guanidinobutanoate <=> 4-Aminobutanoate. 4-Guanidinobutanoate + H2O <=> 4-Aminobutanoate + Urea (R01990, EC 3.5.3.7). Catalysed by guanidinobutyrase: B1s21160_04330.
  O-Phospho-L-serine <=> L-Cysteine. O-Phospho-L-serine + Hydrogen sulfide <=> L-Cysteine + Orthophosphate (R07274, EC 2.5.1.47). Catalysed by cysteine synthase: B1s21160_01525.
  Thymine <=> Thymidine. Thymidine + Orthophosphate <=> Thymine + 2-Deoxy-D-ribose 1-phosphate (R01570, EC 2.4.2.4). Catalysed by thymidine phosphorylase: B1s21160_00970.
  Propanoate <=> Propanoyl-CoA. ATP + Propanoate + CoA <=> AMP + Diphosphate + Propanoyl-CoA (R00925, EC 6.2.1.1). Catalysed by acetyl-CoA synthetase: B1s21160_05845.
  D-Tagatose 6-phosphate <=> D-Tagatose 1,6-bisphosphate. D-Tagatose 6-phosphate + ATP <=> D-Tagatose 1,6-bisphosphate + ADP (R03236, EC 2.7.1.11). Catalysed by ATP-dependent phosphofructokinase / diphosphate-dependent phosphofructokinase: B1s21160_03865.
  4-Aminobutyraldehyde <=> 4-Aminobutanoate. 4-Aminobutyraldehyde + NADP+ + H2O <=> 4-Aminobutanoate + NADPH + H+ (R01986, EC 1.2.1.3). Catalysed by aldehyde dehydrogenase (NAD+): B1s21160_00985.
  4-Aminobutyraldehyde <=> 4-Aminobutanoate. 4-Aminobutyraldehyde + NAD+ + H2O <=> 4-Aminobutanoate + NADH + H+ (R02549, EC 1.2.1.3). Catalysed by aldehyde dehydrogenase (NAD+): B1s21160_00985.
  5-Hydroxy-L-tryptophan <=> 5-Hydroxy-N-formylkynurenine. 5-Hydroxy-L-tryptophan + Oxygen <=> 5-Hydroxy-N-formylkynurenine (R02702, EC 1.13.11.52). Catalysed by indoleamine 2,3-dioxygenase: B1s21160_01375.
  3'-Phosphoadenylyl sulfate <=> Adenylyl sulfate. 3'-Phosphoadenylyl sulfate + H2O <=> Adenylyl sulfate + Orthophosphate (R00508, EC 3.1.3.7). Catalysed by 3'(2'), 5'-bisphosphate nucleotidase: B1s21160_00165.
  D-Glucose 6-phosphate <=> D-Glucose. ATP + D-Glucose <=> ADP + D-Glucose 6-phosphate (R00299, EC 2.7.1.2). Catalysed by glucokinase: B1s21160_02480.
  D-Glucose 6-phosphate <=> 1D-myo-Inositol 3-phosphate (R07324, EC 5.5.1.4). Catalysed by myo-inositol-1-phosphate synthase: B1s21160_02510.
  Cys-Gly <=> Glycine + L-Cysteine. Cys-Gly + H2O <=> L-Cysteine + Glycine (R00899, EC 3.4.11.1, 3.4.11.2). Catalysed by leucyl aminopeptidase: B1s21160_01060; aminopeptidase N: B1s21160_04595.
  R-S-Cysteinylglycine <=> S-Substituted L-cysteine. R-S-Cysteinylglycine + H2O <=> S-Substituted L-cysteine + Glycine (R04951, EC 3.4.11.1, 3.4.11.2). Catalysed by leucyl aminopeptidase: B1s21160_01060; aminopeptidase N: B1s21160_04595.
  4-Hydroxy-2-oxoglutarate <=> Glyoxylate. 4-Hydroxy-2-oxoglutarate <=> Pyruvate + Glyoxylate (R00470, EC 4.1.3.42). Catalysed by 2-dehydro-3-deoxyphosphogluconate aldolase / (4S)-4-hydroxy-2-oxoglutarate aldolase: B1s21160_01685.
  L-Asparagine <=> L-Aspartate. ATP + L-Aspartate + L-Glutamine + H2O <=> AMP + Diphosphate + L-Asparagine + L-Glutamate (R00578, EC 6.3.5.4). Catalysed by asparagine synthase (glutamine-hydrolysing): B1s21160_06015.
  Ethanol <=> Acetaldehyde. Ethanol + NADP+ <=> Acetaldehyde + NADPH + H+ (R00746, EC 1.1.1.2). Catalysed by alcohol dehydrogenase (NADP+): B1s21160_03115.
  2-Dehydro-3-deoxy-D-xylonate <=> 2,5-Dioxopentanoate. 2-Dehydro-3-deoxy-D-xylonate <=> 2,5-Dioxopentanoate + H2O (R09186, EC 4.2.1.141). Catalysed by 2-dehydro-3-deoxy-D-arabinonate dehydratase: B1s21160_01625.
  (R)-S-Lactoylglutathione <=> (R)-Lactate. (R)-S-Lactoylglutathione + H2O <=> Glutathione + (R)-Lactate (R01736, EC 3.1.2.6). Catalysed by hydroxyacylglutathione hydrolase: B1s21160_02915.
  Imidazole-4-acetaldehyde <=> Imidazole-4-acetate. Imidazole-4-acetaldehyde + NAD+ + H2O <=> Imidazole-4-acetate + NADH + H+ (R04065, EC 1.2.1.3). Catalysed by aldehyde dehydrogenase (NAD+): B1s21160_00985.
  Deoxycytidine <=> Deoxyuridine. Deoxycytidine + H2O <=> Deoxyuridine + Ammonia (R02485, EC 3.5.4.5). Catalysed by cytidine deaminase: B1s21160_00965.
  Deoxyuridine <=> Uracil. Deoxyuridine + Orthophosphate <=> Uracil + 2-Deoxy-D-ribose 1-phosphate (R02484, EC 2.4.2.4). Catalysed by thymidine phosphorylase: B1s21160_00970.
  2-Deoxy-D-ribose 5-phosphate <=> D-Glyceraldehyde 3-phosphate. 2-Deoxy-D-ribose 5-phosphate <=> D-Glyceraldehyde 3-phosphate + Acetaldehyde (R01066, EC 4.1.2.4). Catalysed by deoxyribose-phosphate aldolase: B1s21160_00990.
  UDP-N-acetylmuramoyl-L-alanyl-gamma-D-glutamyl-L-lysine <=> UDPMurNAc(oyl-L-Ala-D-gamma-Glu-L-Lys-D-Ala-D-Ala). ATP + UDP-N-acetylmuramoyl-L-alanyl-gamma-D-glutamyl-L-lysine + D-Alanyl-D-alanine <=> ADP + Orthophosphate + UDPMurNAc(oyl-L-Ala-D-gamma-Glu-L-Lys-D-Ala-D-Ala) (R04573, EC 6.3.2.10). Catalysed by UDP-N-acetylmuramoyl-tripeptide--D-alanyl-D-alanine ligase: B1s21160_03705.
  UDPMurNAc(oyl-L-Ala-D-gamma-Glu-L-Lys-D-Ala-D-Ala) <=> MurAc(oyl-L-Ala-D-gamma-Glu-L-Lys-D-Ala-D-Ala)-diphospho-undecaprenol. UDPMurNAc(oyl-L-Ala-D-gamma-Glu-L-Lys-D-Ala-D-Ala) + di-trans,poly-cis-Undecaprenyl phosphate <=> UMP + MurAc(oyl-L-Ala-D-gamma-Glu-L-Lys-D-Ala-D-Ala)-diphospho-undecaprenol (R05629, EC 2.7.8.13). Catalysed by phospho-N-acetylmuramoyl-pentapeptide-transferase: B1s21160_03700.
  4-Trimethylammoniobutanal <=> 4-Trimethylammoniobutanoate. 4-Trimethylammoniobutanal + NAD+ + H2O <=> 4-Trimethylammoniobutanoate + NADH + H+ (R03283, EC 1.2.1.3). Catalysed by aldehyde dehydrogenase (NAD+): B1s21160_00985.
  Carbamate <=> Carbamoyl phosphate. ATP + Carbamate <=> ADP + Carbamoyl phosphate (R01395, EC 6.3.5.5). Catalysed by carbamoyl-phosphate synthase large subunit: B1s21160_00155, B1s21160_03015.
  L-Selenocysteine <=> L-Alanine + Hydrogen selenide. L-Selenocysteine + Reduced acceptor <=> Hydrogen selenide + L-Alanine + Acceptor (R03599, EC 4.4.1.16). Catalysed by cysteine desulfurase / selenocysteine lyase: B1s21160_03425.
  5-Hydroxyindoleacetaldehyde <=> 5-Hydroxyindoleacetate. 5-Hydroxyindoleacetaldehyde + NAD+ + H2O <=> 5-Hydroxyindoleacetate + H+ + NADH (R04903, EC 1.2.1.3). Catalysed by aldehyde dehydrogenase (NAD+): B1s21160_00985.
  L-Selenomethionine <=> Selenomethionyl-tRNA(Met). ATP + L-Selenomethionine + tRNA(Met) <=> AMP + Diphosphate + Selenomethionyl-tRNA(Met) (R04773, EC 6.1.1.10). Catalysed by methionyl-tRNA synthetase: B1s21160_05365.
  trans-3-Chloroacrylic acid <=> trans-3-Chloroallyl aldehyde. trans-3-Chloroallyl aldehyde + H2O <=> trans-3-Chloroacrylic acid + 2 H+ (R05237, EC 1.2.1.3). Catalysed by aldehyde dehydrogenase (NAD+): B1s21160_00985.
  cis-3-Chloroacrylic acid <=> cis-3-Chloroallyl aldehyde. cis-3-Chloroallyl aldehyde + H2O <=> cis-3-Chloroacrylic acid + 2 H+ (R05238, EC 1.2.1.3). Catalysed by aldehyde dehydrogenase (NAD+): B1s21160_00985.
  Chloroacetic acid <=> Chloroacetaldehyde. Chloroacetaldehyde + NAD+ + H2O <=> Chloroacetic acid + NADH + H+ (R05286, EC 1.2.1.3). Catalysed by aldehyde dehydrogenase (NAD+): B1s21160_00985.

Other genes on the map
  B1s21160_02645: cytochrome c oxidase subunit I [K02274; EC 7.1.1.9]
  B1s21160_02670: ubiquinol-cytochrome c reductase iron-sulfur subunit [K03890; EC 7.1.1.8]

This pathway is Metabolic pathways - Candidatus Nanopelagicus hibericus.
KEGG pathway nhi01100

Modules complete in this genome
  Valine/isoleucine biosynthesis, pyruvate => valine / 2-oxobutanoate => isoleucine (M00019)
  Serine biosynthesis, glycerate-3P => serine (M00020)
  Cysteine biosynthesis, serine => cysteine (M00021)
  Citrate cycle, first carbon oxidation, oxaloacetate => 2-oxoglutarate (M00010)
  Glycolysis, core module involving three-carbon compounds (M00002)
  Glycolysis (Embden-Meyerhof pathway), glucose => pyruvate (M00001)
  Coenzyme A biosynthesis, pantothenate => CoA (M00120)
  Cytochrome bc1 complex respiratory unit (M00151)
  Cytochrome c oxidase, prokaryotes (M00155)
  Glycine cleavage system (M00621)
  Leucine biosynthesis, 2-oxoisovalerate => 2-oxoisocaproate (M00432)
  CAM (Crassulacean acid metabolism), dark (M00168)
  Pyruvate oxidation, pyruvate => acetyl-CoA (M00307)
  Lipoic acid biosynthesis, plants and bacteria, octanoyl-ACP => dihydrolipoyl-E2/H (M00881)
  UDP-GlcNAc biosynthesis, prokaryotes, Fru-6P => UDP-GlcNAc (M00909)
  UDP-MurNAc biosynthesis, Fru-6P => UDP-MurNAc (M00995)
  GDP-Man biosynthesis, Fru-6P => GDP-Man (M01000)

Related pathways
  Glycolysis / Gluconeogenesis; Citrate cycle (TCA cycle); Pentose phosphate pathway; Pentose and glucuronate interconversions; Fructose and mannose metabolism; Galactose metabolism; Ascorbate and aldarate metabolism; Fatty acid biosynthesis; Fatty acid degradation; Ubiquinone and other terpenoid-quinone biosynthesis; Oxidative phosphorylation; Arginine biosynthesis; Purine metabolism; Pyrimidine metabolism; Alanine, aspartate and glutamate metabolism; Glycine, serine and threonine metabolism; Monobactam biosynthesis; Cysteine and methionine metabolism; Valine, leucine and isoleucine degradation; Valine, leucine and isoleucine biosynthesis; Lysine biosynthesis; Lysine degradation; Arginine and proline metabolism; Carbapenem biosynthesis; Histidine metabolism; Tyrosine metabolism; Phenylalanine metabolism; Benzoate degradation; Tryptophan metabolism; Phenylalanine, tyrosine and tryptophan biosynthesis; Novobiocin biosynthesis; beta-Alanine metabolism; Taurine and hypotaurine metabolism; Selenocompound metabolism; D-Amino acid metabolism; Glutathione metabolism; Starch and sucrose metabolism; Other types of O-glycan biosynthesis; Mannose type O-glycan biosynthesis; Amino sugar and nucleotide sugar metabolism; Streptomycin biosynthesis; Lipopolysaccharide biosynthesis; O-Antigen nucleotide sugar biosynthesis; O-Antigen repeat unit biosynthesis; Exopolysaccharide biosynthesis; Peptidoglycan biosynthesis; Teichoic acid biosynthesis; Glycerolipid metabolism; Inositol phosphate metabolism; Glycerophospholipid metabolism; alpha-Linolenic acid metabolism; Pyruvate metabolism; Chloroalkane and chloroalkene degradation; Glyoxylate and dicarboxylate metabolism; Propanoate metabolism; Butanoate metabolism; C5-Branched dibasic acid metabolism; One carbon pool by folate; Methane metabolism; Carbon fixation by Calvin cycle; Other carbon fixation pathways; Thiamine metabolism; Riboflavin metabolism; Vitamin B6 metabolism; Nicotinate and nicotinamide metabolism; Pantothenate and CoA biosynthesis; Biotin metabolism; Lipoic acid metabolism; Folate biosynthesis; Porphyrin metabolism; Terpenoid backbone biosynthesis; Carotenoid biosynthesis; Pinene, camphor and geraniol degradation; Nitrogen metabolism; Sulfur metabolism
